One subsystem of KBase model GCF_000953135.1, a genome-scale metabolic model of Legionella fallonii LLAP-10: 23 reactions and 16 genes.
The model file names no subsystems; reactions are grouped by the subsystem or pathway that their identifiers have in BiGG, VMH, KEGG or MetaCyc, so a group may be only a fragment of its pathway.

reaction | equation | compartment | EC | gene rule | PMID
Proline dehydrogenase | FAD + L-Proline ⇌ FADH2 + 1-Pyrroline-5-carboxylate | cytosol | 1.5.99.8 | LFA_RS07660 | -
L-Proline:NADP+ 5-oxidoreductase | NADP + L-Proline ⇌ NADPH + 2 H+ + 1-Pyrroline-5-carboxylate | cytosol | 1.5.1.2 | LFA_RS09990 | -
L-Proline:NAD+ 5-oxidoreductase | NAD + L-Proline ⇌ NADH + 2 H+ + 1-Pyrroline-5-carboxylate | cytosol | 1.5.1.2 | LFA_RS09990 | -
4-Guanidinobutanamide amidohydrolase | H2O + 4-Guanidinobutanamide → NH3 + 4-Guanidinobutanoate | cytosol | 3.5.1.4 | LFA_RS00045 | -
L-arginine carboxy-lyase (agmatine-forming) | L-Arginine + H+ → CO2 + Agmatine | cytosol | 4.1.1.19 | LFA_RS00040 | -
Agmatine amidinohydrolase | H2O + Agmatine → Urea + Putrescine | cytosol | 3.5.3.11 | LFA_RS02875 | -
Agmatine iminohydrolase | H2O + Agmatine → NH3 + N-Carbamoylputrescine | cytosol | 3.5.3.12 | LFA_RS00035 | -
succinyl-CoA:L-arginine N2-succinyltransferase | L-Arginine + Succinyl-CoA → CoA + H+ + N2-Succinyl-L-arginine | cytosol | 2.3.1.109 | LFA_RS07735 | -
N2-succinyl-L-arginine iminohydrolase (decarboxylating) | 2 H2O + 2 H+ + N2-Succinyl-L-arginine → CO2 + 2 NH3 + N2-Succinyl-L-ornithine | cytosol | 2.6.1.69, 3.5.3.23 | LFA_RS07745 | -
N-succinyl-L-glutamate 5-semialdehyde:NAD+ oxidoreductase | H2O + NAD + N-Succinyl-L-glutamate 5-semialdehyde → NADH + 2 H+ + N-Succinyl-L-glutamate | cytosol | 1.2.1.-, 1.2.1.71 | LFA_RS07740 | -
N2-Acetyl-L-ornithine amidohydrolase | H2O + N-Acetylornithine ⇌ Acetate + Ornithine | cytosol | 3.5.1.14, 3.5.1.16 | LFA_RS08345 | -
L-ornithine carboxy-lyase (putrescine-forming) | Ornithine + H+ → CO2 + Putrescine | cytosol | 4.1.1.17 | - | -
Carbamoyl-phosphate:L-ornithine carbamoyltransferase | Ornithine + Carbamoylphosphate → Phosphate + H+ + Citrulline | cytosol | 2.1.3.3 | - | -
trans-4-Hydroxy-L-proline:(acceptor) oxidoreductase | FAD + trans-4-Hydroxy-L-proline ⇌ FADH2 + 3-Hydroxy-L-1-pyrroline-5-carboxylate | cytosol | 1.5.-.- | LFA_RS07660 | -
4-Aminobutyraldehyde:NAD+ oxidoreductase | H2O + NADP + 4-Aminobutanal ⇌ NADPH + 2 H+ + GABA | cytosol | 1.2.1.3 | LFA_RS05870 and LFA_RS14215 and LFA_RS17285 | -
4-aminobutanal:NAD+ 1-oxidoreductase | H2O + NAD + 4-Aminobutanal → NADH + 2 H+ + GABA | cytosol | 1.2.1.-, 1.2.1.19, 1.2.1.3 | LFA_RS05870 and LFA_RS14215 and LFA_RS17285 | -
Spermidine:(acceptor) oxidoreductase | H2O2 + 4-Aminobutanal + 1,3-Propanediamine → H2O + O2 + Spermidine | cytosol | 1.5.3.14, 1.5.99.6 | - | -
ATP:L-glutamate 5-phosphotransferase | ATP + L-Glutamate ⇌ ADP + L-Glutamyl 5-phosphate | cytosol | 2.7.2.11 | LFA_RS04760 | -
L-glutamate-5-semialdehyde:NADP+ 5-oxidoreductase (phosphorylating) | NADPH + H+ + L-Glutamyl 5-phosphate → NADP + Phosphate + L-Glutamate5-semialdehyde | cytosol | 1.2.1.41 | LFA_RS04765 | -
L-glutamate 5-semialdehyde dehydratase (spontaneous) | L-Glutamate5-semialdehyde → H2O + H+ + 1-Pyrroline-5-carboxylate | cytosol | - | - | -
L-Glutamate 5-semialdehyde:NAD+ oxidoreductase | H2O + NAD + L-Glutamate5-semialdehyde → NADH + L-Glutamate + 2 H+ | cytosol | 1.2.1.88, 1.5.1.12 | LFA_RS07660 | -
N2-Acetyl-L-ornithine:2-oxoglutarate aminotransferase | 2-Oxoglutarate + N-Acetylornithine ⇌ L-Glutamate + 2-Acetamido-5-oxopentanoate | cytosol | 2.6.1.11 | LFA_RS17230 | -
L-Ornithine:2-oxo-acid aminotransferase | L-Glutamate + L-Glutamate5-semialdehyde → 2-Oxoglutarate + Ornithine | cytosol | 2.6.1.13 | - | -

Subsystem: Arginine and proline metabolism